One subsystem of Path2Models BMID000000142022, a genome-scale metabolic model of Methylacidiphilum infernorum (isolate V4): 4 reactions and 2 genes.
The model assigns no subsystems; reactions are grouped by the KEGG pathway of their KEGG reaction, so a group may be only a fragment of its pathway. Arrows are two-way because the pipeline did not curate directions.

reaction | equation | compartment | EC | gene rule | PMID
benzene,NADH:oxygene 1,2-oxidoreductase | H(+) + NADH(2-) + benzene + dioxygen <=> cis-1,2-dihydrobenzene-1,2-diol + NAD(+) | intracellular | 1.14.12.3 | Minf_2462 | -
acetaldehyde:NAD+ oxidoreductase (CoA-acetylating) | H(+) + NADH(2-) + acetyl-CoA(4-) <=> CoA + acetaldehyde + NAD(+) | intracellular | 1.2.1.10 | - | -
2-Hydroxymuconate semialdehyde:NAD+ 6-oxidoreductase | 2-Hydroxymuconate semialdehyde + H2O + NAD(+) <=> H(+) + NADH(2-) + (3E)-2-oxohex-3-enedioate | intracellular | 1.2.1.-, 1.2.1.32, 1.2.1.85 | MetaCyc_GJEI_1877_MONOMER | -
4-Oxalocrotonate carboxy-lyase | H(+) + (3E)-2-oxohex-3-enedioate <=> CO(2) + 2-Hydroxy-2,4-pentadienoate | intracellular | 4.1.1.77 | - | -

Genes: Minf_2462, MetaCyc_GJEI_1877_MONOMER

Subsystem: Benzoate degradation